Exchange and demand reactions in Cupriavidus metallidurans CH34
Subsystem of EMBL GEMs Cupriavidus metallidurans CH34, a genome-scale metabolic model of Cupriavidus metallidurans CH34. It holds 173 reactions.

Boundary reactions, extracellular space, both ways: D-Glucose; H2O; 2',3'-Cyclic AMP; 2',3'-Cyclic CMP; 2',3'-Cyclic GMP; 2',3'-Cyclic UMP; H+; 3,4-Dihydroxybenzoate; L-Leucine; 3 Hydroxyphenylacetic acid; 3-Oxoadipate; L-alanine-D-glutamate-meso-2,6-diaminoheptanedioate; 4-Hydroxybenzoate; Chloride; L-Arabinose; Acetoacetate; Acetaldehyde; Acetate; Choline; Phosphate; O-Acetyl-L-serine; R Acetoin; Ammonium; Adenine; 2-Oxoglutarate; L-Malate; D-Alanyl-D-alanine; L-Asparagine; L-Cysteine; D-Alanine; L-Glutamine; L-Arginine; Cys-Gly; Fe3+; L-Lysine; L-Aspartate; L-Phenylalanine; Arsenite; Arsenate; Potassium; L-Proline; Methanol; Butanesulfonate; Butanesulfonate; Butyrate (n-C4:0); Benzoate; Calcium; 1,5-Diaminopentane; Choline sulfate; Citrate; Magnesium; Mn2+; Co2+; Zinc; Succinate; Formate; Cold adapted KDO(2)-lipid (A); Oxalate; CO2; Coniferol; L-Carnitine; Crotonobetaine; Cu2+; Cu+; Cyanate; O2; L-Glutamate; Cytidine; Diacetyl; Decanoate (n-C10:0); Dodecanoate (n-C12:0); 2-Dehydro-3-deoxy-D-gluconate; D-Lactate; D-Galacturonate; Hexadecanoate (n-C16:0); Hexadecenoate (n-C16:1); Octadecanoate (n-C18:0); Octadecenoate (n-C18:1); Tetradecanoate (n-C14:0); Ethanesulfonate; Ethanesulfonate; Ethanol; H2; Fe2+; Enterochelin; D-Fructose; Fumarate; Sn-Glycero-3-phosphocholine; Sn-Glycero-3-phospho-1-inositol; Glycerophosphoserine; D-Galactose; D Galactarate; D-Galactarate; Reduced glutathione; D-Gluconate; D-Glucarate; D-Glucuronate; Glycerol 3-phosphate; Glycine betaine; Glycerol 2-phosphate; (R)-Glycerate; Glycolate; Glycerol; 4-Amino-4-deoxy-L-arabinose modified core oligosaccharide lipid A (G. metallireducens, variant 1); Guanosine; Guanine; Hydrogen sulfide; 3-hydroxycinnamic acid; Hexanesulfonate; L-Histidine; 4-Hydroxyphenylacetate; 3-(3-hydroxy-phenyl)propionate; Hypoxanthine; Taurine; Isobutyrate; Isocitrate; L-Isoleucine; Myo-Inositol; Isethionic acid; Isethionate; KDO(2)-lipid IV(A); Lactose; KDO(2)-lipid (A); L-Lactate; D-Malate; Maltoheptaose; Mannotetraose; L-Methionine; Molybdate; Methanesulfonate; Nitrite; Nitrate; Nitric oxide; Uridine; Oxaloacetate; Undecaprenyl diphosphate galactose-rhamnose-mannose-abequose-acetyl; Octanoate (n-C8:0); Orotate; Phenylacetic acid; Propionate (n-C3:0); Phenylpropanoate; L-Prolinylglycine; Putrescine; P-methyltoluene; Pyridoxine; Pyruvate; Sulfate; L-Tryptophan; L-Tyrosine; L-Valine.
Boundary reactions, extracellular space, both ways: Spermidine; D-Sorbitol; Shikimate; Sulfite; Sulfur; Sulfoacetate; Sulfoacetate; Trimethylamine; Trimethylamine N-oxide; Toluene; Trehalose; Thiosulfate; Tetradecenoate (n-C14:1); Uracil; Xanthine; Xanthosine.
Boundary reactions, cytosol, leaves the system: 2-Octaprenyl-6-hydroxyphenol; 4-Hydroxy-benzyl alcohol; 5'-deoxyribose; Bis-molybdopterin guanine dinucleotide; Heme O; Lipoate (protein bound); Siroheme.